One subsystem of SRR9220382.asm1 (Gibbons-Lab/2021_microbiome_course_data), a genome-scale metabolic model of an organism or community that the file does not name: 13 reactions and 11 genes.
The model file names no subsystems; reactions are grouped by the subsystem or pathway that their identifiers have in BiGG, VMH, KEGG or MetaCyc, so a group may be only a fragment of its pathway.

1. Beta-glucosidase, EC 3.2.1.21, 3.2.1.74
   Cellobiose + H2O <-> 2 D-Glucose  (cytosol)
   Genes: k141_8_183 or k141_8_187

2. Maltose 6  phosphate glucosidase, EC 3.2.1.122
   H2O + Maltose 6'-phosphate <-> D-Glucose 6-phosphate + D-Glucose  (cytosol)

3. FFSD_2
   H2O + Sucrose 6-phosphate -> Beta-D-fructose + D-Glucose 6-phosphate  (cytosol)
   Genes: k141_8_141

4. Glycogen synthase  ADPGlc   4 units
   4 ADPglucose -> 4 ADP + Glycogen 4 units linear glucan + 4 H+  (cytosol)

5. 1 4 alpha glucan branching enzyme  glyg4n   bglyg4n
   Glycogen 4 units linear glucan -> Branching glycogen 4 units  (cytosol)
   Genes: k141_19_221

6. Glycogen debranching enzyme  bglyg4n   glyg4n
   Branching glycogen 4 units -> Glycogen 4 units linear glucan  (cytosol)
   Genes: k141_19_251

7. Isoamylase
   Branching glycogen 4 units + H2O -> Maltotetraose  (cytosol)
   Genes: k141_19_251

8. RXN-12960
   ATP + Maltose <-> ADP + H+ + Alpha-maltose 1-phosphate  (cytosol)
   Genes: k141_13_6

9. Maltosyltransferase  4 units specific
   2 Alpha-maltose 1-phosphate -> Glycogen 4 units linear glucan + 2 Phosphate  (cytosol)
   Genes: k141_6_50

10. Alpha glucosidase, EC 3.2.1.20
   H2O + Maltose -> 2 D-Glucose  (cytosol)
   Genes: k141_13_43 or k141_13_6 or k141_17_9

11. Maltose phosphorylase, EC 2.4.1.8
   Maltose + Phosphate -> Beta D Glucose 1 phosphate + D-Glucose  (cytosol)

12. PGMT_2
   Beta D Glucose 1 phosphate -> D-Glucose 6-phosphate  (cytosol)
   Genes: k141_7_24

13. MNXR86162
   Maltose + Phosphate -> H2O + Maltose 6'-phosphate  (cytosol)
   Genes: k141_14_125

Genes: k141_8_183, k141_8_187, k141_8_141, k141_19_221, k141_19_251, k141_13_6, k141_13_43, k141_17_9, k141_6_50, k141_14_125, k141_7_24

Subsystem: Starch and sucrose metabolism